Alternate Carbon Metabolism in an organism or community that the file does not name
Subsystem of iUMN146_1321 (pascalaldo/bigg_models_data), a genome-scale metabolic model of an organism or community that the file does not name. It holds 172 reactions and 149 genes.
The model file names no subsystems; reactions are grouped by the subsystem or pathway that their identifiers have in BiGG, VMH, KEGG or MetaCyc, so a group may be only a fragment of its pathway.

1. arabinose-5-phosphate isomerase, EC 5.3.1.13
   D-Ribulose 5-phosphate <=> D-Arabinose 5-phosphate  (cytosol)
   Genes: UM146_00395 or UM146_03050

2. alpha-amylase
   1,4-alpha-D-glucan => Maltohexaose  (cytosol)
   Genes: UM146_07545

3. Amylomaltase (maltohexaose), EC 2.4.1.25
   Maltose + Maltohexaose => D-Glucose + Maltoheptaose  (cytosol)
   Genes: UM146_17140

4. D-glucose O-acetyltransferase, EC 2.3.1.79
   Acetyl-CoA + D-Glucose <=> 6-Acetyl-D-glucose + Coenzyme A  (cytosol)
   Genes: UM146_15065

5. xylose isomerase, EC 5.3.1.5
   D-Glucose <=> D-Fructose  (cytosol)
   Genes: UM146_17995

6. hexokinase (D-fructose:ATP), EC 2.7.1.1, 2.7.1.4
   ATP + D-Fructose => ADP + D-Fructose 6-phosphate + H+  (cytosol)
   Genes: UM146_15385

7. Allulose 6-phosphate epimerase, EC 5.1.3, 5.1.3.-
   Allulose 6-phosphate <=> D-Fructose 6-phosphate  (cytosol)
   Genes: UM146_20655

8. D-fructose 6-phosphate phosphatase
   D-Fructose 6-phosphate + H2O => D-Fructose + Phosphate  (cytosol)
   Genes: UM146_13540

9. mannitol-1-phosphate 5-dehydrogenase, EC 1.1.1.17
   D-Mannitol 1-phosphate + Nicotinamide adenine dinucleotide <=> D-Fructose 6-phosphate + H+ + Nicotinamide adenine dinucleotide - reduced  (cytosol)
   Genes: UM146_18145

10. mannose-6-phosphate isomerase, EC 5.3.1.8
   D-Mannose 6-phosphate <=> D-Fructose 6-phosphate  (cytosol)
   Genes: UM146_09090

11. sorbitol-6-phosphate dehydrogenase, EC 1.1.1.140
   Nicotinamide adenine dinucleotide + D-Sorbitol 6-phosphate <=> D-Fructose 6-phosphate + H+ + Nicotinamide adenine dinucleotide - reduced  (cytosol)
   Genes: UM146_03065

12. Maltodextrin glucosidase (maltoheptaose), EC 3.2.1.20
   H2O + Maltoheptaose => D-Glucose + Maltohexaose  (cytosol)
   Genes: UM146_15345

13. Maltodextrin glucosidase (maltohexaose), EC 3.2.1.20
   H2O + Maltohexaose => D-Glucose + Maltopentaose  (cytosol)
   Genes: UM146_15345

14. Amylomaltase (maltopentaose), EC 2.4.1.25
   Maltose + Maltopentaose => D-Glucose + Maltohexaose  (cytosol)
   Genes: UM146_17140

15. Maltodextrin phosphorylase (maltohexaose), EC 2.4.1.1
   Maltohexaose + Phosphate <=> D-Glucose 1-phosphate + Maltopentaose  (cytosol)
   Genes: UM146_17145

16. Maltodextrin phosphorylase (maltopentaose), EC 2.4.1.1
   Maltopentaose + Phosphate <=> D-Glucose 1-phosphate + Maltotetraose  (cytosol)
   Genes: UM146_17145

17. Maltodextrin phosphorylase (maltoheptaose), EC 2.4.1.1
   Maltoheptaose + Phosphate <=> D-Glucose 1-phosphate + Maltohexaose  (cytosol)
   Genes: UM146_17145

18. phosphoglucomutase, EC 5.4.2.2, 5.4.2.5, 5.4.2.8
   D-Glucose 1-phosphate <=> D-Glucose 6-phosphate  (cytosol)
   Genes: UM146_03125 or UM146_14115

19. alpha,alpha-trehalose-phosphate synthase (UDP-forming), EC 2.4.1.15
   D-Glucose 6-phosphate + UDPglucose => H+ + alpha,alpha'-Trehalose 6-phosphate + UDP  (cytosol)
   Genes: UM146_07680

20. trehalose-6-phosphate hydrolase, EC 3.2.1.122, 3.2.1.93
   H2O + alpha,alpha'-Trehalose 6-phosphate => D-Glucose 6-phosphate + D-Glucose  (cytosol)
   Genes: UM146_21460

21. trehalose-phosphatase, EC 3.1.3.12
   H2O + alpha,alpha'-Trehalose 6-phosphate => Phosphate + Trehalose  (cytosol)
   Genes: UM146_07680

22. alpha,alpha-trehalase, EC 3.2.1.28
   H2O + Trehalose => 2 D-Glucose  (cytosol)
   Genes: UM146_17750

23. UDPglucose--hexose-1-phosphate uridylyltransferase, EC 2.7.7.12
   alpha-D-Galactose 1-phosphate + UDPglucose <=> D-Glucose 1-phosphate + UDPgalactose  (cytosol)
   Genes: UM146_13865

24. UDPglucose 4-epimerase, EC 5.1.3.2
   UDPglucose <=> UDPgalactose  (cytosol)
   Genes: UM146_13860

25. Amylomaltase (maltotetraose), EC 2.4.1.25
   Maltose + Maltotetraose => D-Glucose + Maltopentaose  (cytosol)
   Genes: UM146_17140

26. Maltodextrin glucosidase (maltopentaose), EC 3.2.1.20, 3.2.1.74
   H2O + Maltopentaose => D-Glucose + Maltotetraose  (cytosol)
   Genes: UM146_15345

27. Maltodextrin glucosidase (maltotetraose)
   H2O + Maltotetraose => D-Glucose + Maltotriose  (cytosol)
   Genes: UM146_15345

28. Amylomaltase (maltotriose), EC 2.4.1.25
   Maltose + Maltotriose => D-Glucose + Maltotetraose  (cytosol)
   Genes: UM146_17140

29. Maltodextrin glucosidase (maltotriose), EC 3.2.1.20
   H2O + Maltotriose => D-Glucose + Maltose  (cytosol)
   Genes: UM146_15345

30. maltose O-acetyltransferase, EC 2.3.1.79
   Acetyl-CoA + Maltose <=> Acetyl-maltose + Coenzyme A  (cytosol)
   Genes: UM146_15065

31. alpha-amylase (periplasm)
   1,4-alpha-D-glucan => Maltohexaose  (periplasm)
   Genes: UM146_18025

32. Arbutin 6-phosphate glucohydrolase, EC 3.2.1.86
   Arbutin 6-phosphate + H2O => D-Glucose 6-phosphate + Hydroquinone  (cytosol)
   Genes: UM146_02015

33. acetyl-CoA:acetoacetyl-CoA transferase, EC 2.8.3.8, 2.8.3.9
   Acetoacetate + Acetyl-CoA => Acetoacetyl-CoA + Acetate  (cytosol)
   Genes: UM146_05695 and UM146_05690

34. N-acetylmuramate 6-phosphate hydrolase, EC 4.2.1.126
   N-acetylmuramate 6-phosphate + H2O => N-Acetyl-D-glucosamine 6-phosphate + D-Lactate  (cytosol)
   Genes: UM146_04490

35. N-acetylglucosamine-6-phosphate deacetylase, EC 3.5.1.25
   N-Acetyl-D-glucosamine 6-phosphate + H2O => Acetate + D-Glucosamine 6-phosphate  (cytosol)
   Genes: UM146_14220

36. glucosamine-6-phosphate deaminase, EC 3.5.99.6
   D-Glucosamine 6-phosphate + H2O => D-Fructose 6-phosphate + Ammonium  (cytosol)
   Genes: UM146_14215

37. N-acetylmannosamine 6-phosphate epimerase, EC 5.1.3.9
   N-Acetyl-D-mannosamine 6-phosphate <=> N-Acetyl-D-glucosamine 6-phosphate  (cytosol)
   Genes: UM146_00290

38. N-Acetylneuraminate lyase, EC 4.1.3.3
   N-Acetylneuraminate => N-Acetyl-D-mannosamine + Pyruvate  (cytosol)
   Genes: UM146_00280

39. N-acetyl-D-mannosamine kinase, EC 2.7.1.60
   N-Acetyl-D-mannosamine + ATP => N-Acetyl-D-mannosamine 6-phosphate + ADP + H+  (cytosol)
   Genes: UM146_00295

40. 2-dehydro-3-deoxy-6-phosphogalactonate aldolase, EC 4.1.2.21, 4.1.2.55
   2-Dehydro-3-deoxy-D-galactonate 6-phosphate <=> Glyceraldehyde 3-phosphate + Pyruvate  (cytosol)
   Genes: UM146_18655

41. Tagatose-bisphosphate aldolase, EC 4.1.2.40
   D-Tagatose 1,6-biphosphate <=> Dihydroxyacetone phosphate + Glyceraldehyde 3-phosphate  (cytosol)
   Genes: (UM146_00700 and UM146_00665) or (UM146_06315 and UM146_06310)

42. L-fuculose 1-phosphate aldolase, EC 4.1.2.17
   L-Fuculose 1-phosphate <=> Dihydroxyacetone phosphate + L-Lactaldehyde  (cytosol)
   Genes: UM146_02875 or UM146_02565

43. glycerol-3-phosphate dehydrogenase (NADP), EC 1.1.1.94
   Glycerol 3-phosphate + Nicotinamide adenine dinucleotide phosphate <=> Dihydroxyacetone phosphate + H+ + Nicotinamide adenine dinucleotide phosphate - reduced  (cytosol)
   Genes: UM146_18205

44. Rhamnulose-1-phosphate aldolase, EC 4.1.2.19
   L-Rhamnulose 1-phosphate <=> Dihydroxyacetone phosphate + L-Lactaldehyde  (cytosol)
   Genes: UM146_19735

45. lactaldehyde dehydrogenase, EC 1.2.1.22
   H2O + L-Lactaldehyde + Nicotinamide adenine dinucleotide => 2 H+ + L-Lactate + Nicotinamide adenine dinucleotide - reduced  (cytosol)
   Genes: UM146_09930

46. lacaldehyde reductase (S-propane-1,2-diol forming), EC 1.1.1.77
   H+ + L-Lactaldehyde + Nicotinamide adenine dinucleotide - reduced <=> (S)-Propane-1,2-diol + Nicotinamide adenine dinucleotide  (cytosol)
   Genes: UM146_02570

47. methylisocitrate lyase, EC 4.1.3.30
   methylisocitrate <=> Pyruvate + Succinate  (cytosol)
   Genes: UM146_15625

48. Propanoyl-CoA: succinate CoA-transferase, EC 2.8.3.1
   Propanoyl-CoA + Succinate => Propionate (n-C3:0) + Succinyl-CoA  (cytosol)
   Genes: UM146_01945

49. acetate-CoA ligase (ADP-forming), EC 6.2.1.13
   ATP + Coenzyme A + Propionate (n-C3:0) => ADP + Phosphate + Propanoyl-CoA  (cytosol)
   Genes: UM146_20540

50. 2-methylcitrate synthase, EC 2.3.3.5
   H2O + Oxaloacetate + Propanoyl-CoA => 2-Methylcitrate + Coenzyme A + H+  (cytosol)
   Genes: UM146_15620

51. 2-methylcitrate dehydratase, EC 4.2.1.79
   2-Methylcitrate => cis-2-Methylaconitate + H2O  (cytosol)
   Genes: UM146_15615

52. 2-methylisocitrate dehydratase, EC 4.2.1.99
   cis-2-Methylaconitate + H2O <=> methylisocitrate  (cytosol)
   Genes: UM146_23395

53. Phosphate acetyltransferase, EC 2.3.1.222, 2.3.1.8
   Phosphate + Propanoyl-CoA => Coenzyme A + Propanoyl phosphate  (cytosol)
   Genes: UM146_05325

54. Propionate kinase, EC 2.7.2.15
   ADP + Propanoyl phosphate <=> ATP + Propionate (n-C3:0)  (cytosol)
   Genes: UM146_00755

55. Methylmalonyl-CoA mutase
   Succinyl-CoA => (S)-Methylmalonyl-CoA  (cytosol)
   Genes: UM146_01945

56. Methylmalonyl CoA mutase, EC 5.4.99.2
   Succinyl-CoA => R Methylmalonyl CoA  (cytosol)
   Genes: UM146_01945

57. adenosine hydrolase, EC 3.2.2.1, 3.2.2.7, 3.2.2.8
   Adenosine + H2O => Adenine + D-Ribose  (cytosol)
   Genes: UM146_22920

58. ribokinase, EC 2.7.1.15
   ATP + D-Ribose => ADP + H+ + alpha-D-Ribose 5-phosphate  (cytosol)
   Genes: UM146_18950

59. phosphopentomutase, EC 5.4.2, 5.4.2.2, 5.4.2.7
   alpha-D-Ribose 1-phosphate <=> alpha-D-Ribose 5-phosphate  (cytosol)
   Genes: UM146_16955 or UM146_22675

60. ribose 5-phosphate phosphatase
   H2O + alpha-D-Ribose 5-phosphate => Phosphate + D-Ribose  (cytosol)
   Genes: UM146_13540

61. alcohol dehydrogenase (glycerol), EC 1.1.1.21, 1.1.1.72
   D-Glyceraldehyde + H+ + Nicotinamide adenine dinucleotide - reduced <=> Glycerol + Nicotinamide adenine dinucleotide  (cytosol)
   Genes: UM146_15565

62. Glycerol dehydrogenase, EC 1.1.1.6
   Glycerol + Nicotinamide adenine dinucleotide => Dihydroxyacetone + H+ + Nicotinamide adenine dinucleotide - reduced  (cytosol)
   Genes: UM146_19985

63. Dihydroxyacetone phosphotransferase, EC 2.7.1.121
   Dihydroxyacetone + Phosphoenolpyruvate => Dihydroxyacetone phosphate + Pyruvate  (cytosol)
   Genes: UM146_11060 and UM146_11065 and UM146_11070 and UM146_04545 and UM146_04540

64. glycerol kinase, EC 2.7.1.30
   ATP + Glycerol => ADP + Glycerol 3-phosphate + H+  (cytosol)
   Genes: UM146_19860

65. glycerol-3-phosphatase, EC 3.1.3.2, 3.1.3.21
   Glycerol 3-phosphate + H2O => Glycerol + Phosphate  (cytosol)
   Genes: UM146_13540

66. aldehyde dehydrogenase (propanal, NADP)
   H2O + Nicotinamide adenine dinucleotide phosphate + Propanal => 2 H+ + Nicotinamide adenine dinucleotide phosphate - reduced + Propionate (n-C3:0)  (cytosol)
   Genes: UM146_18100

67. aldehyde dehydrogenase (butanal, NAD)
   Butanal + H2O + Nicotinamide adenine dinucleotide => Butyrate (n-C4:0) + 2 H+ + Nicotinamide adenine dinucleotide - reduced  (cytosol)

68. Acetyl-CoA:butyrate-CoA transferase, EC 2.8.3.8
   Acetyl-CoA + Butyrate (n-C4:0) => Acetate + Butanoyl-CoA  (cytosol)
   Genes: UM146_05695 and UM146_05690

69. Allose kinase, EC 2.7.1.55
   D-Allose + ATP => ADP + D-Allose 6-phosphate + H+  (cytosol)
   Genes: UM146_20650

70. Allose 6-phosphate isomerase, EC 5.3.1.6
   D-Allose 6-phosphate <=> Allulose 6-phosphate  (cytosol)
   Genes: UM146_20685

71. allantoate amidohydrolase, EC 3.5.3.9
   Allantoate + 2 H2O + 2 H+ => CO2 + 2 Ammonium + (-)-Ureidoglycolate  (cytosol)
   Genes: UM146_14780

72. ureidoglycolate dehydrogenase, EC 1.1.1.154, 1.1.1.350
   Nicotinamide adenine dinucleotide + (-)-Ureidoglycolate => H+ + Nicotinamide adenine dinucleotide - reduced + Oxalureate  (cytosol)
   Genes: UM146_14775

73. altronate hydrolase, EC 4.2.1.7
   D-Altronate => 2-Dehydro-3-deoxy-D-gluconate + H2O  (cytosol)
   Genes: UM146_00860

74. 2-dehydro-3-deoxygluconokinase, EC 2.7.1.178, 2.7.1.45
   2-Dehydro-3-deoxy-D-gluconate + ATP => 2-Dehydro-3-deoxy-D-gluconate 6-phosphate + ADP + H+  (cytosol)
   Genes: UM146_17785

75. L-arabinose isomerase, EC 5.3.1.4, 5.3.1.5
   L-Arabinose <=> L-Ribulose  (cytosol)
   Genes: UM146_23095

76. L-ribulokinase (L-ribulose), EC 2.7.1.16
   ATP + L-Ribulose => ADP + H+ + L-Ribulose 5-phosphate  (cytosol)
   Genes: UM146_23100

77. L-ribulose-phosphate 4-epimerase, EC 5.1.3.4
   L-Ribulose 5-phosphate <=> D-Xylulose 5-phosphate  (cytosol)
   Genes: UM146_21230 or UM146_18095 or UM146_23090

78. L-ascorbate 6-phosphate lactonase, EC 3.1.1, 3.1.1.-
   L-ascorbate-6-phosphate + H2O => 3-keto-L-gulonate-6-phosphate + H+  (cytosol)
   Genes: UM146_21200

79. 3-keto-L-gulonate 6-phosphate decarboxylase, EC 4.1.1.85
   3-keto-L-gulonate-6-phosphate + H+ => CO2 + L-Xylulose 5-phosphate  (cytosol)
   Genes: UM146_21220 or UM146_18085

80. L-xylulose 5-phosphate 3-epimerase, EC 5.-.-.-, 5.1.3.22
   L-Xylulose 5-phosphate => L-Ribulose 5-phosphate  (cytosol)
   Genes: UM146_21225

81. Cytidine hydrolase, EC 3.2.2.3, 3.2.2.8
   Cytidine + H2O => Cytosine + D-Ribose  (cytosol)
   Genes: UM146_05985 or UM146_14295 or UM146_22920

82. 2,3-diaminopropionate amonnia lyase, EC 4.3.1.15
   2,3-diaminopropionate + H2O => 2 Ammonium + Pyruvate  (cytosol)
   Genes: UM146_02165

83. diacetylchitobiose-6-phosphate hydrolase
   diacetylchitobiose-6-phosphate + H2O => N-Acetyl-D-glucosamine 6-phosphate + N-Acetyl-D-glucosamine  (cytosol)
   Genes: UM146_08480

84. dihydropteridine reductase, EC 1.5.1.34
   6,7-Dihydropteridine + 3 H+ + Nicotinamide adenine dinucleotide phosphate - reduced => Nicotinamide adenine dinucleotide phosphate + 5,6,7,8-tetrahydropteridine  (cytosol)
   Genes: UM146_14625 Closed in the default model.

85. dihydropteridine reductase (NADH), EC 1.5.1.34
   6,7-Dihydropteridine + 3 H+ + Nicotinamide adenine dinucleotide - reduced => Nicotinamide adenine dinucleotide + 5,6,7,8-tetrahydropteridine  (cytosol)
   Genes: UM146_14625 Closed in the default model.

86. 2,5-diketo-D-gluconate reductase
   2,5-diketo-D-gluconate + H+ + Nicotinamide adenine dinucleotide phosphate - reduced => 2-Dehydro-L-gulonate + Nicotinamide adenine dinucleotide phosphate  (cytosol)
   Genes: UM146_16295 or UM146_01310

87. 2-Dehydro-L-gulonate reductase to gluconate (NADH)
   2-Dehydro-L-gulonate + H+ + Nicotinamide adenine dinucleotide - reduced => D-Gluconate + Nicotinamide adenine dinucleotide  (cytosol)
   Genes: UM146_17935

88. 5-dehydro-D-gluconate reductase, EC 1.1.1, 1.1.1.69
   5-Dehydro-D-gluconate + H+ + Nicotinamide adenine dinucleotide phosphate - reduced <=> D-Gluconate + Nicotinamide adenine dinucleotide phosphate  (cytosol)
   Genes: UM146_21590

89. gluconokinase, EC 2.7.1.12
   ATP + D-Gluconate => 6-Phospho-D-gluconate + ADP + H+  (cytosol)
   Genes: UM146_21600 or UM146_17285

90. 2-Dehydro-L-gulonate reductase to gluconate (NADPH)
   2-Dehydro-L-gulonate + H+ + Nicotinamide adenine dinucleotide phosphate - reduced => D-Gluconate + Nicotinamide adenine dinucleotide phosphate  (cytosol)
   Genes: UM146_17935

91. 2-dehydro-L-gulonate reductase (NADH)
   2-Dehydro-L-gulonate + H+ + Nicotinamide adenine dinucleotide - reduced => L-Idonate + Nicotinamide adenine dinucleotide  (cytosol)
   Genes: UM146_17935

92. L-idonate 5-dehydrogenase, EC 1.1.1.264, 1.1.1.366
   5-Dehydro-D-gluconate + H+ + Nicotinamide adenine dinucleotide - reduced <=> L-Idonate + Nicotinamide adenine dinucleotide  (cytosol)
   Genes: UM146_21595

93. 2-dehydro-L-gulonate reductase (NADPH)
   2-Dehydro-L-gulonate + H+ + Nicotinamide adenine dinucleotide phosphate - reduced => L-Idonate + Nicotinamide adenine dinucleotide phosphate  (cytosol)
   Genes: UM146_17935

94. 2,5-diketo-D-gluconate reductase (NADH)
   2,5-diketo-D-gluconate + H+ + Nicotinamide adenine dinucleotide - reduced => 5-Dehydro-D-gluconate + Nicotinamide adenine dinucleotide  (cytosol)
   Genes: UM146_17935

95. L-indonate 5-dehydrogenase (NADP), EC 1.1.1.264
   5-Dehydro-D-gluconate + H+ + Nicotinamide adenine dinucleotide phosphate - reduced => L-Idonate + Nicotinamide adenine dinucleotide phosphate  (cytosol)
   Genes: UM146_21595

96. 2,5-diketo-D-gluconate reductase (NADPH), EC 1.1.1, 1.1.1.215
   2,5-diketo-D-gluconate + H+ + Nicotinamide adenine dinucleotide phosphate - reduced => 5-Dehydro-D-gluconate + Nicotinamide adenine dinucleotide phosphate  (cytosol)
   Genes: UM146_17935

97. 2,3 dioxo-L-gulonate reductase, EC 1.1.1.130
   2,3-Dioxo-L-gulonate + H+ + Nicotinamide adenine dinucleotide - reduced => 3-Dehydro-L-gulonate + Nicotinamide adenine dinucleotide  (cytosol)
   Genes: UM146_18045

98. 3-keto-L-gulonate kinase, EC 2.7.1.53
   3-Dehydro-L-gulonate + ATP => 3-keto-L-gulonate-6-phosphate + ADP + H+  (cytosol)
   Genes: UM146_18080

99. D(-)-tartrate dehydratase, EC 4.2.1.81
   D-tartrate => H2O + Oxaloacetate  (cytosol)
   Genes: UM146_09095

100. L-fucose isomerase, EC 5.3.1.3
   L-Fucose <=> L-fuculose  (cytosol)
   Genes: UM146_02555

101. L-fuculokinase, EC 2.7.1.51
   ATP + L-fuculose => ADP + L-Fuculose 1-phosphate + H+  (cytosol)
   Genes: UM146_02550

102. fructose-1-phosphate kinase, EC 2.7.1.56
   ATP + D-Fructose 1-phosphate => ADP + D-Fructose 1,6-bisphosphate + H+  (cytosol)
   Genes: UM146_05955

103. glycerol-2-phosphate phosphatase, EC 3.1.3.19
   Glycerol 2-phosphate + H2O => Glycerol + Phosphate  (cytosol)
   Genes: UM146_04035

104. glycerol 2-phosphate phosphatase (periplasmic), EC 3.1.3.19
   Glycerol 2-phosphate + H2O => Glycerol + Phosphate  (periplasm)
   Genes: UM146_20460

105. galactarate dehydratase, EC 4.2.1.42
   D-Galactarate => 5-Dehydro-4-deoxy-D-glucarate + H2O  (cytosol)
   Genes: UM146_00710

106. 5-dehydro-4-deoxyglucarate aldolase, EC 4.1.2.20
   5-Dehydro-4-deoxy-D-glucarate => 2-Hydroxy-3-oxopropanoate + Pyruvate  (cytosol)
   Genes: UM146_00720

107. hydroxypyruvate isomerase, EC 5.3.1.22
   Hydroxypyruvate <=> 2-Hydroxy-3-oxopropanoate  (cytosol)
   Genes: UM146_14815

108. tartronate semialdehyde reductase, EC 1.1.1, 1.1.1.60
   2-Hydroxy-3-oxopropanoate + H+ + Nicotinamide adenine dinucleotide - reduced <=> (R)-Glycerate + Nicotinamide adenine dinucleotide  (cytosol)
   Genes: UM146_14810 or UM146_00725

109. L-galactonate oxidoreductase, EC 1.1.1.
   L-Galactonate + Nicotinamide adenine dinucleotide => H+ + Nicotinamide adenine dinucleotide - reduced + D-Tagaturonate  (cytosol)
   Genes: UM146_22545

110. glucuronate isomerase (D-galacturonate), EC 5.3.1.12
   D-Galacturonate <=> D-Tagaturonate  (cytosol)
   Genes: UM146_00855

111. tagaturonate reductase, EC 1.1.1.58
   D-Altronate + Nicotinamide adenine dinucleotide <=> H+ + Nicotinamide adenine dinucleotide - reduced + D-Tagaturonate  (cytosol)
   Genes: UM146_09410

112. galactonate dehydratase, EC 4.2.1.140, 4.2.1.6
   D-Galactonate => 2-Dehydro-3-deoxy-D-galactonate + H2O  (cytosol)
   Genes: UM146_18650

113. 2-dehydro-3-deoxygalactonokinase, EC 2.7.1.178, 2.7.1.58
   2-Dehydro-3-deoxy-D-galactonate + ATP => 2-Dehydro-3-deoxy-D-galactonate 6-phosphate + ADP + H+  (cytosol)
   Genes: UM146_18660

114. aldose-1-epimerase, EC 5.1.3.3
   beta D-Galactose => D-Galactose  (periplasm)
   Genes: UM146_13875

115. a-galactosidase (melibiose), EC 3.2.1.22
   H2O + Melibiose => D-Galactose + D-Glucose  (cytosol)
   Genes: UM146_20835

116. galactokinase, EC 2.7.1.6
   ATP + D-Galactose <=> ADP + alpha-D-Galactose 1-phosphate + H+  (cytosol)
   Genes: UM146_06570 or UM146_13870

117. glucarate dehydratase, EC 4.2.1.40
   D-Glucarate => 5-Dehydro-4-deoxy-D-glucarate + H2O  (cytosol)
   Genes: UM146_02630 or UM146_02635

118. Galactitol-1-phosphate dehydrogenase, EC 1.1.1.251, 1.1.1.
   Galactitol 1-phosphate + Nicotinamide adenine dinucleotide <=> H+ + Nicotinamide adenine dinucleotide - reduced + D-Tagatose 6-phosphate  (cytosol)
   Genes: UM146_06335

119. Phosphofructokinase, EC 2.7.1.11, 2.7.1.144, 2.7.1.56
   ATP + D-Tagatose 6-phosphate => ADP + H+ + D-Tagatose 1,6-biphosphate  (cytosol)
   Genes: UM146_19810

120. glucuronate isomerase (D-glucuronate), EC 5.3.1.12
   D-Glucuronate <=> D-Fructuronate  (cytosol)
   Genes: UM146_00855

121. Mannonate oxidoreductase, EC 1.1.1.57
   D-Mannonate + Nicotinamide adenine dinucleotide <=> D-Fructuronate + H+ + Nicotinamide adenine dinucleotide - reduced  (cytosol)
   Genes: UM146_22300

122. Hydroxypyruvate reductase (NADH), EC 1.1.1.26, 1.1.1.29, 1.1.1.81
   H+ + Hydroxypyruvate + Nicotinamide adenine dinucleotide - reduced => (R)-Glycerate + Nicotinamide adenine dinucleotide  (cytosol)
   Genes: UM146_12160 or UM146_17935

123. Hydroxypyruvate reductase (NADPH), EC 1.1.1, 1.1.1.79, 1.1.1.81
   H+ + Hydroxypyruvate + Nicotinamide adenine dinucleotide phosphate - reduced => (R)-Glycerate + Nicotinamide adenine dinucleotide phosphate  (cytosol)
   Genes: UM146_12160 or UM146_17935

124. Acetyl-CoA:hexanoate-CoA transferase, EC 2.8.3.8
   Acetyl-CoA + Hexanoate (n-C6:0) => Acetate + Hexanoyl-CoA (n-C6:0CoA)  (cytosol)
   Genes: UM146_05695 and UM146_05690

125. b-galactosidase, EC 3.2.1.108, 3.2.1.23
   H2O + Lactose => D-Galactose + D-Glucose  (cytosol)
   Genes: UM146_15585

126. b-galactosidase, EC 3.2.1.108, 3.2.1.23
   H2O + Lactose => D-Galactose + D-Glucose  (periplasm)
   Genes: UM146_06125

127. Lyxose isomerase, EC 5.3.1.-
   L-Lyxose => L-Xylulose  (cytosol)
   Genes: UM146_19740

128. L-xylulokinase, EC 2.7.1.53
   ATP + L-Xylulose => ADP + H+ + L-Xylulose 5-phosphate  (cytosol)
   Genes: UM146_23100 or UM146_18080

129. malate decarboxylating oxidoreductase (decarboxylating), EC 1.1.1.83
   D-Malate + Nicotinamide adenine dinucleotide => CO2 + Nicotinamide adenine dinucleotide - reduced + Pyruvate  (cytosol)
   Genes: dmlA

130. D-mannonate hydrolyase, EC 4.2.1.8
   D-Mannonate => 2-Dehydro-3-deoxy-D-gluconate + H2O  (cytosol)
   Genes: UM146_22295

131. 2-Oxobutanoate formate lyase, EC 2.3.1, 2.3.1.54
   2-Oxobutanoate + Coenzyme A => Formate + Propanoyl-CoA  (cytosol)
   Genes: ((UM146_13040 and UM146_00760) and UM146_03820) or (UM146_13040 and UM146_00760)

132. Formyl-CoA Transferase, EC 2.8.3.16
   Formyl-CoA + Oxalate <=> Formate + Oxalyl-CoA  (cytosol)
   Genes: UM146_04730

133. Oxalyl-CoA decarboxylase, EC 4.1.1.8
   H+ + Oxalyl-CoA => CO2 + Formyl-CoA  (cytosol)
   Genes: UM146_04735

134. Phosphoglycolate phosphatase, EC 3.1.3.18
   2-Phosphoglycolate + H2O => Glycolate + Phosphate  (cytosol)
   Genes: UM146_16980

135. Glycolate oxidase
   Glycolate + Ubiquinone-8 => Glyoxylate + Ubiquinol-8  (cytosol)
   Genes: UM146_01500 and UM146_01510 and UM146_01505

136. Glycolate oxidase
   Glycolate + Menaquinone 8 => Glyoxylate + Menaquinol 8  (cytosol)
   Genes: UM146_01500 and UM146_01510 and UM146_01505

137. Glycolate oxidase
   2-Demethylmenaquinone 8 + Glycolate => 2-Demethylmenaquinol 8 + Glyoxylate  (cytosol)
   Genes: UM146_01500 and UM146_01510 and UM146_01505

138. Phytase (periplasm)
   6 H2O + myo-Inositol hexakisphosphate => myo-Inositol + 6 Phosphate  (periplasm)
   Genes: UM146_12675

139. phosphomannomutase, EC 5.4.2.8
   D-Mannose 1-phosphate <=> D-Mannose 6-phosphate  (cytosol)
   Genes: UM146_06555

140. mannose 6-phosphate phosphatase
   H2O + D-Mannose 6-phosphate => D-Mannose + Phosphate  (cytosol)
   Genes: UM146_13540

141. hexokinase (D-mannose:ATP), EC 2.7.1.1, 2.7.1.7
   ATP + D-Mannose => ADP + H+ + D-Mannose 6-phosphate  (cytosol)

142. phosphopentomutase 2 (deoxyribose), EC 5.4.2.7
   2-Deoxy-D-ribose 1-phosphate <=> 2-Deoxy-D-ribose 5-phosphate  (cytosol)
   Genes: UM146_22675

143. deoxyribose-phosphate aldolase, EC 4.1.2.4
   2-Deoxy-D-ribose 5-phosphate => Acetaldehyde + Glyceraldehyde 3-phosphate  (cytosol)
   Genes: UM146_22665

144. aldehyde dehydrogenase (acetaldehyde, NADP), EC 1.2.1.-, 1.2.1.4, 1.2.1.5
   Acetaldehyde + H2O + Nicotinamide adenine dinucleotide phosphate => Acetate + 2 H+ + Nicotinamide adenine dinucleotide phosphate - reduced  (cytosol)
   Genes: UM146_18100

145. ribose 1-phosphokinase
   ATP + alpha-D-Ribose 1-phosphate => ADP + H+ + D-Ribose 1,5-bisphosphate  (cytosol)

146. ribose-1,5-bisphosphokinase, EC 2.7.4.23
   ATP + D-Ribose 1,5-bisphosphate => ADP + 5-Phospho-alpha-D-ribose 1-diphosphate  (cytosol)
   Genes: UM146_20705

147. ribose 5-phosphate phosphatase
   H2O + alpha-D-Ribose 5-phosphate => Phosphate + D-Ribose  (periplasm)
   Genes: UM146_20460

148. L-rhamnose isomerase, EC 5.3.1.14
   L-Rhamnose <=> L-Rhamnulose  (cytosol)
   Genes: UM146_19740

149. rhamnulokinase, EC 2.7.1.5
   ATP + L-Rhamnulose => ADP + H+ + L-Rhamnulose 1-phosphate  (cytosol)
   Genes: UM146_19745

150. L(+)-tartrate dehydratase, EC 4.2.1.32
   L-tartrate => H2O + Oxaloacetate  (cytosol)
   Genes: UM146_00995 and UM146_00990

151. Taurine dioxygenase, EC 1.14.11.17
   2-Oxoglutarate + O2 + Taurine => Aminoacetaldehyde + CO2 + H+ + Sulfite + Succinate  (cytosol)
   Genes: UM146_15520

152. alpha,alpha-trehalase (periplasm), EC 3.2.1.28
   H2O + Trehalose => 2 D-Glucose  (periplasm)
   Genes: UM146_11075

153. UDP-N-acetyl-D-galactosamine pyrophosphohydrolase (periplasm), EC 3.6.1.45
   H2O + UDP-N-acetyl-D-galactosamine => N-Acetyl-D-galactosamine 1-phosphate + 2 H+ + UMP  (periplasm)
   Genes: UM146_14960

154. N-acetyl-D-galactosamine 1-phosphatase (periplasm), EC 3.1.3.10
   N-Acetyl-D-galactosamine 1-phosphate + H2O => N-Acetyl-D-galactosamine + Phosphate  (periplasm)

155. UDP-N-acetyl-D-glucosamine pyrophosphohydrolase (periplasm), EC 3.6.1.45
   H2O + UDP-N-acetyl-D-glucosamine => N-Acetyl-D-glucosamine 1-phosphate + 2 H+ + UMP  (periplasm)
   Genes: UM146_14960

156. N-acetyl-D-glucosamine 1-phosphatase (periplasm), EC 3.1.3.10
   N-Acetyl-D-glucosamine 1-phosphate + H2O => N-Acetyl-D-glucosamine + Phosphate  (periplasm)

157. UDPgalactose pyrophosphohydrolase, EC 3.6.1.45
   H2O + UDPgalactose => alpha-D-Galactose 1-phosphate + 2 H+ + UMP  (periplasm)
   Genes: UM146_14960

158. D-galactose 1-phosphatase, EC 3.1.3.94
   alpha-D-Galactose 1-phosphate + H2O => D-Galactose + Phosphate  (periplasm)
   Genes: UM146_12605

159. UDPglucose pyrophosphohydrolase, EC 3.6.1.45, 3.6.1.8, 3.6.1.9
   H2O + UDPglucose => D-Glucose 1-phosphate + 2 H+ + UMP  (periplasm)
   Genes: UM146_14960

160. UDP-D-glucuronate pyrophosphohydrolase (periplasm)
   H2O + UDP-D-glucuronate => D-Glucuronate 1-phosphate + 2 H+ + UMP  (periplasm)
   Genes: UM146_14960

161. Glucuronate 1-phosphate phosphatase (periplasm)
   D-Glucuronate 1-phosphate + H2O => D-Glucuronate + Phosphate  (periplasm)

162. Uridine hydrolase, EC 3.2.2.3
   H2O + Uridine => D-Ribose + Uracil  (cytosol)
   Genes: UM146_05985 or UM146_14295 or UM146_22920

163. xylose isomerase, EC 5.3.1.5
   D-Xylose <=> D-Xylulose  (cytosol)
   Genes: UM146_17995

164. xylulokinase, EC 2.7.1.17
   ATP + D-Xylulose => ADP + H+ + D-Xylulose 5-phosphate  (cytosol)
   Genes: UM146_23100 or UM146_17990

165. D Tagatose 1 phosphate kinase
   ATP + D-Tagatose-1-phosphate => ADP + H+ + D-Tagatose 1,6-biphosphate  (cytosol)
   Genes: UM146_08530

166. chitobiose-6-phosphate hydrolase
   chitobiose-6-phosphate + H2O => N-Acetyl-D-glucosamine 6-phosphate + N-Acetyl-D-glucosamine  (cytosol)
   Genes: UM146_08480 Closed in the default model.

167. Salicin hydrolase, EC 3.2.1.21
   H2O + Salicin => 2 Hydroxymethyl phenol + D-Glucose  (cytosol)
   Genes: UM146_09355

168. cellobiose hydrolase, EC 3.2.1.86
   Cellobiose 6 phosphate => D-Glucose 6-phosphate + D-Glucose  (cytosol)
   Genes: UM146_09355

169. cellobiose hydrolase, EC 3.2.1.21, 3.2.1.74
   Cellobiose => 2 D-Glucose  (cytosol)
   Genes: UM146_09355

170. L-fucose isomerase, EC 5.3.1.3
   D-Arabinose <=> D-Ribulose  (cytosol)
   Genes: UM146_02555

171. Galactosamine-6-phosphate isomerase
   N Acetyl D galactosamine 6 phosphate => D-Tagatose 6-phosphate  (cytosol)
   Genes: UM146_00645

172. 2,3-dehydroadipyl-CoA hydratase, EC 4.2.1.17
   2,3-dehydroadipyl-CoA + H2O => (3S)-3-Hydroxyadipyl-CoA  (cytosol)
   Genes: fadB or fadJ